AAA278O22 (celawson87/reverseEcology): Lysine biosynthesis
Organism: an organism or community that the file does not name
3 reactions and 3 genes.
The model file names no subsystems; reactions are grouped by the subsystem or pathway that their identifiers have in BiGG, VMH, KEGG or MetaCyc, so a group may be only a fragment of its pathway.

1. UDP-N-acetylmuramoyl-L-alanyl-D-glutamate:meso-2,6- (rxn02011_c), EC 6.3.2.13
   ATP + meso-2,6-Diaminopimelate + UDP-N-acetylmuramoyl-L-alanyl-D-glutamate => ADP + Phosphate + H+ + UDP-N-acetylmuramoyl-L-alanyl-D-gamma-glutamyl-meso-2-6-diaminopimelate  (cytosol)
   Genes: AAA278O22_CDS_1030

2. UDP-N-acetylmuramoyl-L-alanyl-D-glutamyl-meso-2,6- (rxn03164_c), EC 6.3.2.10, 6.3.2.15
   ATP + Ala-Ala + UDP-N-acetylmuramoyl-L-alanyl-D-gamma-glutamyl-meso-2-6-diaminopimelate => ADP + Phosphate + H+ + UDP-N-acetylmuramoyl-L-alanyl-D-glutamyl-6-carboxy-L-lysyl-D-alanyl- D-alanine  (cytosol)
   Genes: AAA278O22_CDS_1031

3. meso-2,6-Diaminoheptanedioate carboxy-lyase (rxn00313_c), EC 4.1.1.20
   H+ + meso-2,6-Diaminopimelate => CO2 + L-Lysine  (cytosol)
   Genes: AAA278O22_CDS_125